Glycine, serine and threonine metabolism in an organism or community that the file does not name
Subsystem of BPE_RA3 (Devlin-Moyer/macaw), a genome-scale metabolic model of an organism or community that the file does not name. It holds 33 reactions and 45 genes.

reaction | equation | compartment | EC | gene rule | PMID
R00582: O-phospho-L-serine phosphohydrolase | H2O + O-Phospho-L-serine <=> Orthophosphate + L-Serine | system | 3.1.3.3 | BP0863 | -
R00220: L-serine ammonia-lyase | L-Serine <=> Ammonia + Pyruvate | system | 4.3.1.17, 4.3.1.19 | BP1258 or BP0139 or BP0798 or BP3420 | -
R00891: L-serine hydro-lyase (adding hydrogen sulfide, L-cysteine-forming) | L-Serine + Hydrogen sulfide <=> H2O + L-Cysteine | system | 4.2.1.22 | BP0958 | -
R00945: 5,10-Methylenetetrahydrofolate:glycine hydroxymethyltransferase | H2O + Glycine + 5,10-Methylenetetrahydrofolate <=> L-Serine + Tetrahydrofolate | system | 2.1.2.1 | BP2952 | -
R01290: L-serine hydro-lyase (adding homocysteine; L-cystathionine-forming) | L-Serine + L-Homocysteine <=> H2O + L-Cystathionine | system | 4.2.1.22 | BP0958 | -
R01800: CDP-diacylglycerol:L-serine 3-phosphatidyltransferase | L-Serine + CDP-diacylglycerol <=> CMP + Phosphatidylserine | system | 2.7.8.8 | BP0792 | -
R02722: L-serine hydro-lyase [adding 1-C-(indol-3-yl)glycerol 3-phosphate; L-tryptophan and glyceraldehyde-3-phosphate-forming] | L-Serine + Indoleglycerol phosphate <=> H2O + L-Tryptophan + D-Glyceraldehyde 3-phosphate | system | 4.2.1.20 | BP3590 or BP3589 | -
R04125: S-aminomethyldihydrolipoylprotein:(6S)-tetrahydrofolate aminomethyltransferase (ammonia-forming) | Tetrahydrofolate + S-Aminomethyldihydrolipoylprotein <=> Ammonia + 5,10-Methylenetetrahydrofolate + Dihydrolipoylprotein | system | 2.1.2.10 | BP0195 | -
R03815: dihydrolipoylprotein:NAD+ oxidoreductase | NAD+ + Dihydrolipoylprotein => NADH + H+ + Lipoylprotein | system | 1.8.1.4 | BP1126 or BP0995 or BP0618 or BP1729 | -
R03425: glycine:lipoylprotein oxidoreductase (decarboxylating and acceptor-aminomethylating) | Glycine + Lipoylprotein <=> CO2 + S-Aminomethyldihydrolipoylprotein | system | 1.4.4.2 | BP0197 | -
R00610: sarcosine:oxygen oxidoreductase (demethylating) | H2O + Oxygen + Sarcosine <=> Hydrogen peroxide + Glycine + Formaldehyde | system | 1.5.3.1 | BP0755 or BP2518 or BP2516 | -
R00371: Acetyl-CoA:glycine C-acetyltransferase | Acetyl-CoA + Glycine <=> CoA + L-2-Amino-3-oxobutanoic acid | system | 2.3.1.29 | BP2164 | -
R00751: L-threonine acetaldehyde-lyase (glycine-forming) | L-Threonine <=> Glycine + Acetaldehyde | system | 4.1.2.5, 4.1.2.48 | BP2407 | -
R06171: L-allo-threonine acetaldehyde-lyase (glycine-forming) | L-Allothreonine <=> Glycine + Acetaldehyde | system | 4.1.2.48, 4.1.2.49 | BP2407 | -
R01388: D-Glycerate:NAD+ 2-oxidoreductase | NAD+ + D-Glycerate <=> NADH + H+ + Hydroxypyruvate | system | 1.1.1.26, 1.1.1.29, 1.1.1.81 | BP3543 or BP3271 or BP2304 or BP0283 | -
R01392: D-Glycerate:NADP+ 2-oxidoreductase | NADP+ + D-Glycerate <=> NADPH + H+ + Hydroxypyruvate | system | 1.1.1.79, 1.1.1.81 | BP3543 or BP2304 or BP0283 | -
R01513: 3-Phospho-D-glycerate:NAD+ 2-oxidoreductase | NAD+ + 3-Phospho-D-glycerate <=> NADH + H+ + 3-Phosphonooxypyruvate | system | 1.1.1.95 | BP0155 or BP3271 | -
R04173: 3-Phosphoserine:2-oxoglutarate aminotransferase | 2-Oxoglutarate + O-Phospho-L-serine <=> L-Glutamate + 3-Phosphonooxypyruvate | system | 2.6.1.52 | BP0945 | -
R06977: L-2,4-diaminobutyrate:2-oxoglutarate 4-aminotransferase | L-Glutamate + L-Aspartate 4-semialdehyde <=> 2-Oxoglutarate + L-2,4-Diaminobutanoate | system | 2.6.1.76 | BP2305 | -
R06978: acetyl-CoA:L-2,4-diaminobutanoate N4-acetyltransferase | Acetyl-CoA + L-2,4-Diaminobutanoate <=> CoA + N(gamma)-Acetyldiaminobutyrate | system | 2.3.1.178 | BP2215 | -
R09801: N2-acetyl-L-2,4-diaminobutanoate amidohydrolase | H2O + N-alpha-Acetyl-L-2,4-diaminobutyrate <=> Acetate + L-2,4-Diaminobutanoate | system | 3.5.1.125 | BP2426 | -
R01771: ATP:L-homoserine O-phosphotransferase | ATP + L-Homoserine <=> ADP + O-Phospho-L-homoserine | system | 2.7.1.39 | BP1084 | -
R01466: O-phospho-L-homoserine phosphate-lyase (adding water;L-threonine-forming) | H2O + O-Phospho-L-homoserine <=> Orthophosphate + L-Threonine | system | 4.2.3.1 | BP2783 | -
R00996: L-threonine ammonia-lyase (2-oxobutanoate-forming) | L-Threonine <=> Ammonia + 2-Oxobutanoate | system | 4.3.1.19 | BP0139 or BP0798 or BP3420 | -
R01773: L-Homoserine:NAD+ oxidoreductase | NAD+ + L-Homoserine <=> NADH + H+ + L-Aspartate 4-semialdehyde | system | 1.1.1.3 | BP2784 | -
R01775: L-homoserine:NADP+ oxidoreductase | NADP+ + L-Homoserine <=> NADPH + H+ + L-Aspartate 4-semialdehyde | system | 1.1.1.3 | BP2784 | -
R02291: L-Aspartate-4-semialdehyde:NADP+ oxidoreductase (phosphorylating) | NADP+ + Orthophosphate + L-Aspartate 4-semialdehyde <=> NADPH + H+ + 4-Phospho-L-aspartate | system | 1.2.1.11 | BP1484 | -
R00480: ATP:L-aspartate 4-phosphotransferase | ATP + L-Aspartate <=> ADP + 4-Phospho-L-aspartate | system | 2.7.2.4 | BP1913 | -
R09805: L-Aspartate-4-semialdehyde:NAD+ oxidoreductase | H2O + NAD+ + L-Aspartate 4-semialdehyde => NADH + L-Aspartate + H+ | system | 1.2.1.- | BP0757 or BP1976 | -
R02529: aminoacetone:oxygen oxidoreductase(deaminating) | H2O + Oxygen + Aminoacetone => Ammonia + Hydrogen peroxide + Methylglyoxal | system | 1.4.3.4, 1.4.3.21 | BP2602 | -
R07409: choline,reduced-ferredoxin:oxygen oxidoreductase | Oxygen + 2 H+ + Choline + 2 Reduced ferredoxin => 2 H2O + 2 Oxidized ferredoxin + Betaine aldehyde | system | 1.14.15.7 | BP2804 or BP2460 | -
R02565: p-cumic alcohol:NAD+ oxidoreductase | H2O + NAD+ + Betaine aldehyde <=> NADH + 2 H+ + Betaine | system | 1.2.1.8 | BP2157 or BP0465 or BP0360 or BP0207 or BP0919 | -
R02566: p-Cumic alcohol:NADP+ oxidoreductase | H2O + NADP+ + Betaine aldehyde <=> NADPH + 2 H+ + Betaine | system | 1.2.1.8 | BP2157 or BP0465 or BP0360 or BP0207 or BP0919 | -